One subsystem of pfal_PDHapi_KO (Chenmengpin/computational-biology), a genome-scale metabolic model of Plasmodium falciparum 3D7: 4 reactions and 2 genes.

1. adenylosuccinatelyase, EC 4.3.2.2
   (S)-2-[5-Amino-1-(5-phospho-D-ribosyl)imidazole-4-carboxamido]succinate <-> 5-Amino-1-(5-Phospho-D-ribosyl)imidazole-4-carboxamide + Fumarate  (cytosol)
   Genes: ADSL [PF3D7_0206700]

2. hypoxanthinephosphoribosyltransferase
   Xanthine + 5-Phospho-alpha-D-ribose1-diphosphate -> Diphosphate + Xanthosine5-phosphate  (cytosol)
   Genes: HGPRT [PF3D7_1012400]

3. CADPR
   cyclicadenosinediphosphateribose(cADPR) + H2O -> ADPriboseoracyclicADPR  (cytosol)

4. ADP-ribosediphosphataseorADPRibase-Mn3.6.1.53
   ADPriboseoracyclicADPR + H2O -> AMP + 2 H+ + alpha-D-Ribose5-phosphate  (cytosol)

Genes: ADSL, HGPRT

Subsystem: Purine metabolism